AGORA2 Helicobacter pylori GAM101Biv, a genome-scale metabolic model of Helicobacter pylori GAM101Biv: subsystems with one or two reactions
Reactions are grouped by the subsystem they have in other AGORA2 strains.

- 2-Chloro-cis,cis-muconate + H+ <=> Hydrochloric Acid + trans-4-Carboxymethylenebut-2-en-4-olide in the cytoplasm. 2-chloro-2,5-dihydro-5-oxofuran-2-acetate lyase (decyclizing), encoded by WP_001924885.1.
- 2-Chloro-2,5-dihydro-5-oxofuran-2-acetate <=> 3-Chloro-cis,cis-muconate + H+ in the cytoplasm. (2R)-2-chloro-2,5-dihydro-5-oxofuran-2-acetate lyase (ring-opening), encoded by WP_001924885.1.
Subsystem: Chlorocyclohexane and chlorobenzene degradation

- 2-Dehydro-3-deoxy-L-pentonate => 2,5-Dioxopentanoate + H2O in the cytoplasm. 2-Dehydro-3-deoxy-L-arabinonate hydro-lyase (EC 4.2.1.43), encoded by HMPREF1392_RS03395 or WP_000659839.1.
Subsystem: Ascorbate and aldarate metabolism

- 2-Hydroxymuconate <=> 4-Oxalocrotonate in the cytoplasm. 4-oxalocrotonate tautomerase (EC 5.3.2.6), encoded by HMPREF1392_RS05990.
Subsystem: Benzoate degradation

- 2-Oxoglutarate + H+ + NADH <=> 2-hydroxyglutarate + NAD+ in the cytoplasm. 2-hydroxyglutarate dehydrogenase (EC 1.1.99.2), encoded by WP_001924573.1.
Subsystem: Butanoate metabolism

- 3-hydroxypropanoyl-CoA(4-) <=> H2O + acryloyl-CoA(4-) in the cytoplasm. 3-Hydroxypropionyl-CoA hydro-lyase, encoded by WP_001925487.1 or HMPREF1392_RS09465.
Subsystem: Carbon fixation pathways in prokaryotes

- Apigenin 7-O-beta-D-glucoside + UDP-apiose <=> Apigenin 7-O-[beta-D-apiosyl-(1->2)-beta-D-glucoside] + H+ + UDP in the cytoplasm. UDP-apiose:apigenin 7-O-beta-D-glucoside 2-O-beta-D-apiofuranosyltransferase, encoded by HMPREF1392_RS04600.
Subsystem: Plant polysaccharide degradation

- Acetyl-CoA + cortisol <=> CoA + Hydrocortisone acetate in the cytoplasm. Acetyl-CoA:cortisol O-acetyltransferase, encoded by WP_000886345.1.
Subsystem: Steroid metabolism

- Biuret + H2O <=> Allophanate + Ammonium in the cytoplasm. biuret amidohydrolase, encoded by WP_001924842.1 or HMPREF1392_RS06545.
- Biuret + H2O + H+ <=> CO2 + Ammonium + Urea in the cytoplasm. Biuret amidohydrolase, encoded by HMPREF1392_RS06545 or WP_001924842.1.
Subsystem: Atrazine degradation

- Benzamide [extracellular] <=> Benzamide [periplasm]. Benzamide diffusion extracellular to periplasm, no gene assigned.
Subsystem: Transport, extracellular

- (3S)-Citryl-CoA <=> Acetyl-CoA + H+ + Oxaloacetate in the cytoplasm. (3S)-citryl-CoA oxaloacetate-lyase (acetyl-CoA-forming), encoded by HMPREF1392_RS04660 or WP_033704421.1.
Subsystem: C5-branched dibasic acid metabolism

- (R)-5-Diphosphomevalonate + ATP => ADP + CO2 + Isopentenyl diphosphate + phosphate in the cytoplasm. Diphosphomevalonate Decarboxylase, Cytosol, encoded by WP_025448610.1.
- Farnesyl diphosphate <=> alpha-Farnesene + Diphosphate in the cytoplasm. (2E,6E)-farnesyl-diphosphate diphosphate-lyase(alpha-farnesene-forming), encoded by HMPREF1392_RS08970 or WP_001925368.1.
Subsystem: Squalene and cholesterol synthesis

- alpha,beta-Dihydroxyethyl-ThDP + formaldehyde <=> glycerone + H+ + Thiamine diphosphate in the cytoplasm. alpha,beta-Dihydroxyethyl-TPP:formaldehyde glycolaldehydetransferase, encoded by WP_025448585.1.
- formaldehyde + D-xylulose 5-phosphate(2-) <=> glycerone + Glyceraldehyde 3-phosphate in the cytoplasm. D-Xylulose-5-phosphate:formaldehyde glycolaldehydetransferase, encoded by WP_025448585.1.
Subsystem: Methane metabolism

- Glycodeoxycholic Acid + H2O => deoxycholic acid + Glycine + H+ in the periplasm. Glycodeoxycholate hydrolysis by bile salt hydrolase (EC 3.5.1.24), periplasmatic, no gene assigned.
- H2O + Taurodeoxycholic acid => deoxycholic acid + Taurine in the periplasm. Taurodeoxycholate hydrolysis by bile salt hydrolase (EC 3.5.1.24), periplasmatic, no gene assigned.
Subsystem: Bile acid metabolism

- L-Glutamyl-tRNA(Glu) + H+ + NADPH => L-Glutamate 1-semialdehyde + NADP+ + tRNA (Glu) in the cytoplasm. glutamyl-tRNA reductase (EC 1.2.1.70), encoded by WP_001924484.1 or HMPREF1392_RS04390.
- ATP + L-glutamate + tRNA (Glu) => AMP + L-Glutamyl-tRNA(Glu) + Diphosphate in the cytoplasm. Glutamyl-tRNA synthetase (EC 6.1.1.17), encoded by HMPREF1392_RS05420.
Subsystem: tRNA Charging

- H2O + NAD+ + trans-Citral <=> Geranic acid + 2 H+ + NADH in the cytoplasm. geranial:NAD+ oxidoreductase, encoded by WP_001925585.1 or HMPREF1392_RS10035.
Subsystem: Geraniol degradation

- H2O + sphingomyelin betaine => choline phosphate(1-) + N-acylsphingosine + H+ in the cytoplasm. Sphingomyelin Phosphodiesterase (EC 3.1.4.12), encoded by HMPREF1392_RS03725.
Subsystem: Sphingolipid metabolism

- H2O + selenomethionine <=> 2-Oxobutanoate + Methaneselenol + Ammonium in the cytoplasm. Cystathionine Gamma-Lyase (EC 4.4.1.1), encoded by 1159020.3.300.peg.
- Selenohomocysteine + L-serine => H2O + Selenocystathionine in the cytoplasm. Selanocystathionine Beta-Synthase (EC 4.2.1.22), encoded by HMPREF1392_RS03740.
Subsystem: Selenoamino acid metabolism

- L-cysteate(1-) + H+ => CO2 + Taurine in the cytoplasm. 3-Sulfoalanine Carboxy-Lyase (EC 4.1.1.15, 4.1.1.29), encoded by WP_001158585.1 or HMPREF1392_RS04800.
- L-arginine + Taurine <=> Ornithine + Taurocyamine in the cytoplasm. L-arginine:taurine amidinotransferase, encoded by WP_001925284.1 or HMPREF1392_RS08630.
Subsystem: Taurine and hypotaurine metabolism

- Protein serine <=> [Protein]-D-serine in the cytoplasm. [Protein]-L-serine epimerase, encoded by HMPREF1392_RS02660 or WP_001924129.1.
- ATP + Protein histidine => ADP + H+ + Protein N-pros-phosphohistidine in the cytoplasm. ATP:protein-L-histidine N(pi)-phosphotransferase, encoded by HMPREF1392_RS06660 or WP_025448600.1.
Subsystem: Histone phosphorylation

- cis-2-Methyl-5-isopropylhexa-2,5-dienal + H2O + NAD+ <=> cis-2-Methyl-5-isopropylhexa-2,5-dienoic acid + 2 H+ + NADH in the cytoplasm. cis-2-Methyl-5-isopropylhexa-2,5-dienal dehydrogenase, encoded by WP_001925585.1 or HMPREF1392_RS10035.
- H2O + NAD+ + trans-2-Methyl-5-isopropylhexa-2,5-dienal <=> 2 H+ + NADH + trans-2-Methyl-5-isopropylhexa-2,5-dienoic acid in the cytoplasm. trans-2-Methyl-5-isopropylhexa-2,5-dienal dehydrogenase, encoded by HMPREF1392_RS10035 or WP_001925585.1.
Subsystem: Limonene and pinene degradation

- 2-Methylnaphthalene + Fumarate => Naphthyl-2-methyl-succinic acid in the cytoplasm. Spore photoproduct lyase (EC 4.1.99.-), encoded by WP_001924833.1.
Subsystem: Naphthalene degradation

- (Z)-Phenylacetaldehyde oxime <=> Benzyl cyanide + H2O in the cytoplasm. (Z)-phenylacetaldehyde-oxime hydro-lyase, encoded by WP_001925066.1 or HMPREF1392_RS07715.
Subsystem: Cyanoamino acid metabolism

- H2O + Diphosphate => H+ + 2 phosphate in the cytoplasm. Inorganic Diphosphatase (EC 3.6.1.1), encoded by WP_001047381.1 or HMPREF1392_RS07060.
Subsystem: Oxidative phosphorylation

- S-Adenosyl-L-methionine + Phospholipid olefinic fatty acid <=> S-Adenosyl-L-homocysteine + H+ + Phospholipid methylene fatty acid in the cytoplasm. S-Adenosyl-L-methionine:unsaturated-phospholipid methyltransferase, encoded by HMPREF1392_RS08690.
Subsystem: Isoquinoline alkaloid biosynthesis

- H2O + Trimetaphosphate <=> H+ + triphosphate(5-) in the cytoplasm. Trimetaphosphate hydrolase, encoded by WP_001924776.1.
- H2O + Peptide-L-methionine + Oxidized thioredoxin <=> Peptide-L-methionine (R)-S-oxide + Reduced thioredoxin in the cytoplasm. Peptide-methionine thioredoxin-disulfide S-oxidoreductase, encoded by HMPREF1392_RS04310.
Subsystem: Others

- N-[(R)-pantothenoyl]-L-cysteinate + ATP <=> N-((R)-4-Phosphopantothenoyl)-L-cysteine + ADP + H+ in the cytoplasm. ATP:Pantothenate 4-Phosphotransferase (EC 2.7.1.33), encoded by WP_001924779.1.
Subsystem: CoA catabolism

- NAD+ + 5beta-cholestane-3alpha,7alpha,26-triol <=> H+ + NADH + 3alpha,7alpha-dihydroxy-5beta-cholestan-26-al in the cytoplasm. Alcohol Dehydrogenase Bile Acid Biosynthesis, encoded by HMPREF1392_RS03060 or WP_025448665.1 or HMPREF1392_RS09485 or WP_025448515.1.
Subsystem: Bile acid synthesis